# Fatty acid metabolism - Halyomorpha halys (brown marmorated stink bug)
KEGG pathway hhal01212
Organism: Halyomorpha halys (brown marmorated stink bug) (Eukaryotes > Animals > Insects > other Insecta)
Derived from the reference map by orthology, which does not show that the pathway is active here.
Class: Pathway map

Fatty acid biosynthesis, elongation (module M00083, complete in this genome)
1) Acetyl-[acyl-carrier protein] + Malonyl-[acyl-carrier protein] => Acetoacetyl-[acp]. Acetyl-[acyl-carrier protein] + Malonyl-[acyl-carrier protein] <=> Acetoacetyl-[acp] + CO2 + Acyl-carrier protein (R04355, EC 2.3.1.179, 2.3.1.85). Catalysed by fatty acid synthase, animal type: FASN3 (106683409), 106687012, 106687027, 106689658, 106690460, 106690461; 3-oxoacyl-[acyl-carrier-protein] synthase II: 106678385.
2) Acetoacetyl-[acp] => (3R)-3-Hydroxybutanoyl-[acyl-carrier protein]. (3R)-3-Hydroxybutanoyl-[acyl-carrier protein] + NADP+ <=> Acetoacetyl-[acp] + NADPH + H+ (R04533, EC 2.3.1.85). Catalysed by fatty acid synthase, animal type: FASN3, 106687012, 106687027, 106689658, 106690460, 106690461.
3) (3R)-3-Hydroxybutanoyl-[acyl-carrier protein] => But-2-enoyl-[acyl-carrier protein]. (3R)-3-Hydroxybutanoyl-[acyl-carrier protein] <=> But-2-enoyl-[acyl-carrier protein] + H2O (R04428, EC 2.3.1.85). Catalysed by fatty acid synthase, animal type: FASN3, 106687012, 106687027, 106689658, 106690460, 106690461.
4) But-2-enoyl-[acyl-carrier protein] => Butyryl-[acp]. Butyryl-[acp] + NADP+ <=> But-2-enoyl-[acyl-carrier protein] + NADPH + H+ (R04430, EC 2.3.1.85, 1.3.1.-). Catalysed by fatty acid synthase, animal type: FASN3, 106687012, 106687027, 106689658, 106690460, 106690461; mitochondrial enoyl-[acyl-carrier protein] reductase / trans-2-enoyl-CoA reductase: 106682656.
5) Butyryl-[acp] + Malonyl-[acyl-carrier protein] => 3-Oxohexanoyl-[acp]. Butyryl-[acp] + Malonyl-[acyl-carrier protein] <=> 3-Oxohexanoyl-[acp] + CO2 + Acyl-carrier protein (R04952, EC 2.3.1.179, 2.3.1.85). Catalysed by fatty acid synthase, animal type: FASN3, 106687012, 106687027, 106689658, 106690460, 106690461; 3-oxoacyl-[acyl-carrier-protein] synthase II: 106678385.
6) 3-Oxohexanoyl-[acp] => (3R)-3-Hydroxyhexanoyl-[acyl-carrier protein]. (3R)-3-Hydroxyhexanoyl-[acyl-carrier protein] + NADP+ <=> 3-Oxohexanoyl-[acp] + NADPH + H+ (R04953, EC 2.3.1.85). Catalysed by fatty acid synthase, animal type: FASN3, 106687012, 106687027, 106689658, 106690460, 106690461.
7) (3R)-3-Hydroxyhexanoyl-[acyl-carrier protein] => trans-Hex-2-enoyl-[acp]. (3R)-3-Hydroxyhexanoyl-[acyl-carrier protein] <=> trans-Hex-2-enoyl-[acp] + H2O (R04954, EC 2.3.1.85). Catalysed by fatty acid synthase, animal type: FASN3, 106687012, 106687027, 106689658, 106690460, 106690461.
8) trans-Hex-2-enoyl-[acp] => Hexanoyl-[acp]. Hexanoyl-[acp] + NADP+ <=> trans-Hex-2-enoyl-[acp] + NADPH + H+ (R04956, EC 2.3.1.85, 1.3.1.-). Catalysed by fatty acid synthase, animal type: FASN3, 106687012, 106687027, 106689658, 106690460, 106690461; mitochondrial enoyl-[acyl-carrier protein] reductase / trans-2-enoyl-CoA reductase: 106682656.
9) Hexanoyl-[acp] + Malonyl-[acyl-carrier protein] => 3-Oxooctanoyl-[acp]. Hexanoyl-[acp] + Malonyl-[acyl-carrier protein] <=> 3-Oxooctanoyl-[acp] + CO2 + Acyl-carrier protein (R04957, EC 2.3.1.179, 2.3.1.85). Catalysed by fatty acid synthase, animal type: FASN3, 106687012, 106687027, 106689658, 106690460, 106690461; 3-oxoacyl-[acyl-carrier-protein] synthase II: 106678385.
10) 3-Oxooctanoyl-[acp] => (3R)-3-Hydroxyoctanoyl-[acyl-carrier protein]. (3R)-3-Hydroxyoctanoyl-[acyl-carrier protein] + NADP+ <=> 3-Oxooctanoyl-[acp] + NADPH + H+ (R04536, EC 2.3.1.85). Catalysed by fatty acid synthase, animal type: FASN3, 106687012, 106687027, 106689658, 106690460, 106690461.
11) (3R)-3-Hydroxyoctanoyl-[acyl-carrier protein] => trans-Oct-2-enoyl-[acp]. (3R)-3-Hydroxyoctanoyl-[acyl-carrier protein] <=> trans-Oct-2-enoyl-[acp] + H2O (R04537, EC 2.3.1.85). Catalysed by fatty acid synthase, animal type: FASN3, 106687012, 106687027, 106689658, 106690460, 106690461.
12) trans-Oct-2-enoyl-[acp] => Octanoyl-[acp]. Octanoyl-[acp] + NADP+ <=> trans-Oct-2-enoyl-[acp] + NADPH + H+ (R04959, EC 2.3.1.85, 1.3.1.-). Catalysed by fatty acid synthase, animal type: FASN3, 106687012, 106687027, 106689658, 106690460, 106690461; mitochondrial enoyl-[acyl-carrier protein] reductase / trans-2-enoyl-CoA reductase: 106682656.
13) Octanoyl-[acp] + Malonyl-[acyl-carrier protein] => 3-Oxodecanoyl-[acp]. Octanoyl-[acp] + Malonyl-[acyl-carrier protein] <=> 3-Oxodecanoyl-[acp] + CO2 + Acyl-carrier protein (R04960, EC 2.3.1.179, 2.3.1.85). Catalysed by fatty acid synthase, animal type: FASN3, 106687012, 106687027, 106689658, 106690460, 106690461; 3-oxoacyl-[acyl-carrier-protein] synthase II: 106678385.
14) 3-Oxodecanoyl-[acp] => (3R)-3-Hydroxydecanoyl-[acyl-carrier protein]. (3R)-3-Hydroxydecanoyl-[acyl-carrier protein] + NADP+ <=> 3-Oxodecanoyl-[acp] + NADPH (R04534, EC 2.3.1.85). Catalysed by fatty acid synthase, animal type: FASN3, 106687012, 106687027, 106689658, 106690460, 106690461.
15) (3R)-3-Hydroxydecanoyl-[acyl-carrier protein] => trans-Dec-2-enoyl-[acp]. (3R)-3-Hydroxydecanoyl-[acyl-carrier protein] <=> trans-Dec-2-enoyl-[acp] + H2O (R04535, EC 2.3.1.85). Catalysed by fatty acid synthase, animal type: FASN3, 106687012, 106687027, 106689658, 106690460, 106690461.
16) trans-Dec-2-enoyl-[acp] => Decanoyl-[acp]. Decanoyl-[acp] + NADP+ <=> trans-Dec-2-enoyl-[acp] + NADPH + H+ (R04962, EC 2.3.1.85, 1.3.1.-). Catalysed by fatty acid synthase, animal type: FASN3, 106687012, 106687027, 106689658, 106690460, 106690461; mitochondrial enoyl-[acyl-carrier protein] reductase / trans-2-enoyl-CoA reductase: 106682656.
17) Decanoyl-[acp] + Malonyl-[acyl-carrier protein] => 3-Oxododecanoyl-[acp]. Decanoyl-[acp] + Malonyl-[acyl-carrier protein] <=> 3-Oxododecanoyl-[acp] + CO2 + Acyl-carrier protein (R04963, EC 2.3.1.179, 2.3.1.85). Catalysed by fatty acid synthase, animal type: FASN3, 106687012, 106687027, 106689658, 106690460, 106690461; 3-oxoacyl-[acyl-carrier-protein] synthase II: 106678385.
18) 3-Oxododecanoyl-[acp] => (3R)-3-Hydroxydodecanoyl-[acyl-carrier protein]. (3R)-3-Hydroxydodecanoyl-[acyl-carrier protein] + NADP+ <=> 3-Oxododecanoyl-[acp] + NADPH + H+ (R04964, EC 2.3.1.85). Catalysed by fatty acid synthase, animal type: FASN3, 106687012, 106687027, 106689658, 106690460, 106690461.
19) (3R)-3-Hydroxydodecanoyl-[acyl-carrier protein] => trans-Dodec-2-enoyl-[acp]. (3R)-3-Hydroxydodecanoyl-[acyl-carrier protein] <=> trans-Dodec-2-enoyl-[acp] + H2O (R04965, EC 2.3.1.85). Catalysed by fatty acid synthase, animal type: FASN3, 106687012, 106687027, 106689658, 106690460, 106690461.
20) trans-Dodec-2-enoyl-[acp] => Dodecanoyl-[acyl-carrier protein]. Dodecanoyl-[acyl-carrier protein] + NADP+ <=> trans-Dodec-2-enoyl-[acp] + NADPH + H+ (R04725, EC 2.3.1.85, 1.3.1.-). Catalysed by fatty acid synthase, animal type: FASN3, 106687012, 106687027, 106689658, 106690460, 106690461; mitochondrial enoyl-[acyl-carrier protein] reductase / trans-2-enoyl-CoA reductase: 106682656.
21) Dodecanoyl-[acyl-carrier protein] + Malonyl-[acyl-carrier protein] => 3-Oxotetradecanoyl-[acp]. Dodecanoyl-[acyl-carrier protein] + Malonyl-[acyl-carrier protein] <=> 3-Oxotetradecanoyl-[acp] + CO2 + Acyl-carrier protein (R04726, EC 2.3.1.179, 2.3.1.85). Catalysed by fatty acid synthase, animal type: FASN3, 106687012, 106687027, 106689658, 106690460, 106690461; 3-oxoacyl-[acyl-carrier-protein] synthase II: 106678385.
22) 3-Oxotetradecanoyl-[acp] => (3R)-3-Hydroxytetradecanoyl-[acyl-carrier protein]. (3R)-3-Hydroxytetradecanoyl-[acyl-carrier protein] + NADP+ <=> 3-Oxotetradecanoyl-[acp] + NADPH + H+ (R04566, EC 2.3.1.85). Catalysed by fatty acid synthase, animal type: FASN3, 106687012, 106687027, 106689658, 106690460, 106690461.
23) (3R)-3-Hydroxytetradecanoyl-[acyl-carrier protein] => trans-Tetradec-2-enoyl-[acp]. (3R)-3-Hydroxytetradecanoyl-[acyl-carrier protein] <=> trans-Tetradec-2-enoyl-[acp] + H2O (R04568, EC 2.3.1.85). Catalysed by fatty acid synthase, animal type: FASN3, 106687012, 106687027, 106689658, 106690460, 106690461.
24) trans-Tetradec-2-enoyl-[acp] => Tetradecanoyl-[acp]. Tetradecanoyl-[acp] + NADP+ <=> trans-Tetradec-2-enoyl-[acp] + NADPH + H+ (R04967, EC 2.3.1.85, 1.3.1.-). Catalysed by fatty acid synthase, animal type: FASN3, 106687012, 106687027, 106689658, 106690460, 106690461; mitochondrial enoyl-[acyl-carrier protein] reductase / trans-2-enoyl-CoA reductase: 106682656.
25) Tetradecanoyl-[acp] + Malonyl-[acyl-carrier protein] => 3-Oxohexadecanoyl-[acp]. Tetradecanoyl-[acp] + Malonyl-[acyl-carrier protein] <=> 3-Oxohexadecanoyl-[acp] + CO2 + Acyl-carrier protein (R04968, EC 2.3.1.179, 2.3.1.85). Catalysed by fatty acid synthase, animal type: FASN3, 106687012, 106687027, 106689658, 106690460, 106690461; 3-oxoacyl-[acyl-carrier-protein] synthase II: 106678385.
26) 3-Oxohexadecanoyl-[acp] => (3R)-3-Hydroxypalmitoyl-[acyl-carrier protein]. (3R)-3-Hydroxypalmitoyl-[acyl-carrier protein] + NADP+ <=> 3-Oxohexadecanoyl-[acp] + NADPH + H+ (R04543, EC 2.3.1.85). Catalysed by fatty acid synthase, animal type: FASN3, 106687012, 106687027, 106689658, 106690460, 106690461.
27) (3R)-3-Hydroxypalmitoyl-[acyl-carrier protein] => trans-Hexadec-2-enoyl-[acp]. (3R)-3-Hydroxypalmitoyl-[acyl-carrier protein] <=> trans-Hexadec-2-enoyl-[acp] + H2O (R04544, EC 2.3.1.85). Catalysed by fatty acid synthase, animal type: FASN3, 106687012, 106687027, 106689658, 106690460, 106690461.
28) trans-Hexadec-2-enoyl-[acp] => Hexadecanoyl-[acp]. Hexadecanoyl-[acp] + NADP+ <=> trans-Hexadec-2-enoyl-[acp] + NADPH + H+ (R04970, EC 2.3.1.85, 1.3.1.-). Catalysed by fatty acid synthase, animal type: FASN3, 106687012, 106687027, 106689658, 106690460, 106690461; mitochondrial enoyl-[acyl-carrier protein] reductase / trans-2-enoyl-CoA reductase: 106682656.

beta-Oxidation (module M00087, complete in this genome)
1) Palmitoyl-CoA => trans-Hexadec-2-enoyl-CoA. Palmitoyl-CoA + FAD <=> trans-Hexadec-2-enoyl-CoA + FADH2 (R01279, EC 1.3.3.6, 1.3.8.7, 1.3.8.9). Catalysed by acyl-CoA oxidase: 106685157, ACOX1 (106688862), 106690388; acyl-CoA dehydrogenase: 106685415, Mcad (106687484); very long chain acyl-CoA dehydrogenase: Acadvl (106691567).
2) trans-Hexadec-2-enoyl-CoA <=> (S)-3-Hydroxyhexadecanoyl-CoA. (S)-3-Hydroxyhexadecanoyl-CoA <=> trans-Hexadec-2-enoyl-CoA + H2O (R04738, EC 4.2.1.17). Catalysed by enoyl-CoA hydratase: 106683503, 106683511; enoyl-CoA hydratase / long-chain 3-hydroxyacyl-CoA dehydrogenase: Mtpalpha (106692538).
3) (S)-3-Hydroxyhexadecanoyl-CoA <=> 3-Oxopalmitoyl-CoA. (S)-3-Hydroxyhexadecanoyl-CoA + NAD+ <=> 3-Oxopalmitoyl-CoA + NADH + H+ (R04737, EC 1.1.1.211, 1.1.1.35). Catalysed by 3-hydroxyacyl-CoA dehydrogenase: 106677832, 106684334, 106684335; enoyl-CoA hydratase / long-chain 3-hydroxyacyl-CoA dehydrogenase: Mtpalpha.
4) 3-Oxopalmitoyl-CoA <=> Tetradecanoyl-CoA + Acetyl-CoA. Tetradecanoyl-CoA + Acetyl-CoA <=> CoA + 3-Oxopalmitoyl-CoA (R03991, EC 2.3.1.16). Catalysed by acetyl-CoA acyltransferase 2: yip2 (106682661); acetyl-CoA acyltransferase: 106692959.
5) Tetradecanoyl-CoA => trans-Tetradec-2-enoyl-CoA. Tetradecanoyl-CoA + FAD <=> trans-Tetradec-2-enoyl-CoA + FADH2 (R03990, EC 1.3.3.6, 1.3.8.7, 1.3.8.9). Catalysed by acyl-CoA oxidase: 106685157, ACOX1, 106690388; acyl-CoA dehydrogenase: 106685415, Mcad; very long chain acyl-CoA dehydrogenase: Acadvl.
6) trans-Tetradec-2-enoyl-CoA <=> (S)-3-Hydroxytetradecanoyl-CoA. (S)-3-Hydroxytetradecanoyl-CoA <=> trans-Tetradec-2-enoyl-CoA + H2O (R04740, EC 4.2.1.17). Catalysed by enoyl-CoA hydratase: 106683503, 106683511; enoyl-CoA hydratase / long-chain 3-hydroxyacyl-CoA dehydrogenase: Mtpalpha.
7) (S)-3-Hydroxytetradecanoyl-CoA <=> 3-Oxotetradecanoyl-CoA. (S)-3-Hydroxytetradecanoyl-CoA + NAD+ <=> 3-Oxotetradecanoyl-CoA + NADH (R04739, EC 1.1.1.211, 1.1.1.35). Catalysed by 3-hydroxyacyl-CoA dehydrogenase: 106677832, 106684334, 106684335; enoyl-CoA hydratase / long-chain 3-hydroxyacyl-CoA dehydrogenase: Mtpalpha.
8) 3-Oxotetradecanoyl-CoA <=> Lauroyl-CoA + Acetyl-CoA. Lauroyl-CoA + Acetyl-CoA <=> CoA + 3-Oxotetradecanoyl-CoA (R03858, EC 2.3.1.16). Catalysed by acetyl-CoA acyltransferase 2: yip2; acetyl-CoA acyltransferase: 106692959.
9) Lauroyl-CoA => 2-trans-Dodecenoyl-CoA. Lauroyl-CoA + FAD <=> 2-trans-Dodecenoyl-CoA + FADH2 (R03857, EC 1.3.3.6, 1.3.8.7). Catalysed by acyl-CoA oxidase: 106685157, ACOX1, 106690388; acyl-CoA dehydrogenase: 106685415, Mcad.
10) 2-trans-Dodecenoyl-CoA <=> (S)-3-Hydroxydodecanoyl-CoA. (S)-3-Hydroxydodecanoyl-CoA <=> 2-trans-Dodecenoyl-CoA + H2O (R04170, EC 4.2.1.17). Catalysed by enoyl-CoA hydratase: 106683503, 106683511; enoyl-CoA hydratase / long-chain 3-hydroxyacyl-CoA dehydrogenase: Mtpalpha.
11) (S)-3-Hydroxydodecanoyl-CoA <=> 3-Oxododecanoyl-CoA. (S)-3-Hydroxydodecanoyl-CoA + NAD+ <=> 3-Oxododecanoyl-CoA + NADH + H+ (R04741, EC 1.1.1.211, 1.1.1.35). Catalysed by 3-hydroxyacyl-CoA dehydrogenase: 106677832, 106684334, 106684335; enoyl-CoA hydratase / long-chain 3-hydroxyacyl-CoA dehydrogenase: Mtpalpha.
12) 3-Oxododecanoyl-CoA <=> Decanoyl-CoA + Acetyl-CoA. Decanoyl-CoA + Acetyl-CoA <=> CoA + 3-Oxododecanoyl-CoA (R04742, EC 2.3.1.16). Catalysed by acetyl-CoA acyltransferase 2: yip2; acetyl-CoA acyltransferase: 106692959.
13) Decanoyl-CoA => trans-Dec-2-enoyl-CoA. Decanoyl-CoA + FAD <=> trans-Dec-2-enoyl-CoA + FADH2 (R04754, EC 1.3.3.6, 1.3.8.7). Catalysed by acyl-CoA oxidase: 106685157, ACOX1, 106690388; acyl-CoA dehydrogenase: 106685415, Mcad.
14) trans-Dec-2-enoyl-CoA <=> (S)-Hydroxydecanoyl-CoA. (S)-Hydroxydecanoyl-CoA <=> trans-Dec-2-enoyl-CoA + H2O (R04744, EC 4.2.1.17). Catalysed by enoyl-CoA hydratase: 106683503, 106683511; enoyl-CoA hydratase / long-chain 3-hydroxyacyl-CoA dehydrogenase: Mtpalpha.
15) (S)-Hydroxydecanoyl-CoA <=> 3-Oxodecanoyl-CoA. (S)-Hydroxydecanoyl-CoA + NAD+ <=> 3-Oxodecanoyl-CoA + NADH + H+ (R04743, EC 1.1.1.211, 1.1.1.35). Catalysed by 3-hydroxyacyl-CoA dehydrogenase: 106677832, 106684334, 106684335; enoyl-CoA hydratase / long-chain 3-hydroxyacyl-CoA dehydrogenase: Mtpalpha.
16) 3-Oxodecanoyl-CoA <=> Octanoyl-CoA + Acetyl-CoA. Octanoyl-CoA + Acetyl-CoA <=> CoA + 3-Oxodecanoyl-CoA (R03778, EC 2.3.1.16). Catalysed by acetyl-CoA acyltransferase 2: yip2; acetyl-CoA acyltransferase: 106692959.
17) Octanoyl-CoA => trans-Oct-2-enoyl-CoA. Octanoyl-CoA + FAD <=> trans-Oct-2-enoyl-CoA + FADH2 (R03777, EC 1.3.3.6, 1.3.8.7). Catalysed by acyl-CoA oxidase: 106685157, ACOX1, 106690388; acyl-CoA dehydrogenase: 106685415, Mcad.
18) trans-Oct-2-enoyl-CoA <=> (S)-3-Hydroxyoctanoyl-CoA. (S)-3-Hydroxyoctanoyl-CoA <=> trans-Oct-2-enoyl-CoA + H2O (R04746, EC 4.2.1.17). Catalysed by enoyl-CoA hydratase: 106683503, 106683511; enoyl-CoA hydratase / long-chain 3-hydroxyacyl-CoA dehydrogenase: Mtpalpha.
19) (S)-3-Hydroxyoctanoyl-CoA <=> 3-Oxooctanoyl-CoA. (S)-3-Hydroxyoctanoyl-CoA + NAD+ <=> 3-Oxooctanoyl-CoA + NADH + H+ (R04745, EC 1.1.1.211, 1.1.1.35). Catalysed by 3-hydroxyacyl-CoA dehydrogenase: 106677832, 106684334, 106684335; enoyl-CoA hydratase / long-chain 3-hydroxyacyl-CoA dehydrogenase: Mtpalpha.
20) 3-Oxooctanoyl-CoA <=> Hexanoyl-CoA + Acetyl-CoA. Hexanoyl-CoA + Acetyl-CoA <=> CoA + 3-Oxooctanoyl-CoA (R04747, EC 2.3.1.16). Catalysed by acetyl-CoA acyltransferase 2: yip2; acetyl-CoA acyltransferase: 106692959.
21) Hexanoyl-CoA => trans-Hex-2-enoyl-CoA. Hexanoyl-CoA + FAD <=> trans-Hex-2-enoyl-CoA + FADH2 (R04751, EC 1.3.3.6, 1.3.8.1, 1.3.8.5, 1.3.8.7). Catalysed by acyl-CoA oxidase: 106685157, ACOX1, 106690388; butyryl-CoA dehydrogenase: Arc42 (106682023); acyl-CoA dehydrogenase: 106685415, Mcad; short-chain 2-methylacyl-CoA dehydrogenase: 106682813.
22) trans-Hex-2-enoyl-CoA <=> (S)-Hydroxyhexanoyl-CoA. (S)-Hydroxyhexanoyl-CoA <=> trans-Hex-2-enoyl-CoA + H2O (R04749, EC 4.2.1.17). Catalysed by enoyl-CoA hydratase: 106683503, 106683511; enoyl-CoA hydratase / long-chain 3-hydroxyacyl-CoA dehydrogenase: Mtpalpha.
23) (S)-Hydroxyhexanoyl-CoA <=> 3-Oxohexanoyl-CoA. (S)-Hydroxyhexanoyl-CoA + NAD+ <=> 3-Oxohexanoyl-CoA + NADH + H+ (R04748, EC 1.1.1.211, 1.1.1.35). Catalysed by 3-hydroxyacyl-CoA dehydrogenase: 106677832, 106684334, 106684335; enoyl-CoA hydratase / long-chain 3-hydroxyacyl-CoA dehydrogenase: Mtpalpha.
24) 3-Oxohexanoyl-CoA <=> Butanoyl-CoA + Acetyl-CoA. Acetyl-CoA + Butanoyl-CoA <=> CoA + 3-Oxohexanoyl-CoA (R01177, EC 2.3.1.16, 2.3.1.9). Catalysed by acetyl-CoA C-acetyltransferase: Acat1 (106680280), Acat2 (106681779); acetyl-CoA acyltransferase 2: yip2; acetyl-CoA acyltransferase: 106692959.
25) Butanoyl-CoA <=> Crotonoyl-CoA. Butanoyl-CoA + FAD <=> FADH2 + Crotonoyl-CoA (R01175, EC 1.3.3.6, 1.3.8.1, 1.3.8.7). Catalysed by acyl-CoA oxidase: 106685157, ACOX1, 106690388; butyryl-CoA dehydrogenase: Arc42; acyl-CoA dehydrogenase: 106685415, Mcad; short-chain 2-methylacyl-CoA dehydrogenase: 106682813.
26) Crotonoyl-CoA <=> (S)-3-Hydroxybutanoyl-CoA. (S)-3-Hydroxybutanoyl-CoA <=> Crotonoyl-CoA + H2O (R03026, EC 4.2.1.17). Catalysed by enoyl-CoA hydratase: 106683503, 106683511; enoyl-CoA hydratase / long-chain 3-hydroxyacyl-CoA dehydrogenase: Mtpalpha.
27) (S)-3-Hydroxybutanoyl-CoA <=> Acetoacetyl-CoA. (S)-3-Hydroxybutanoyl-CoA + NAD+ <=> Acetoacetyl-CoA + NADH + H+ (R01975, EC 1.1.1.35). Catalysed by 3-hydroxyacyl-CoA dehydrogenase: 106677832, 106684334, 106684335.
28) Acetoacetyl-CoA <=> Acetyl-CoA. 2 Acetyl-CoA <=> CoA + Acetoacetyl-CoA (R00238, EC 2.3.1.16, 2.3.1.9). Catalysed by acetyl-CoA C-acetyltransferase: Acat1, Acat2; acetyl-CoA acyltransferase 2: yip2; acetyl-CoA acyltransferase: 106692959.

Fatty acid elongation in mitochondria (module M00085, complete in this genome)
1) Acyl-CoA + Acetyl-CoA => 3-Oxoacyl-CoA. Acyl-CoA + Acetyl-CoA <=> CoA + 3-Oxoacyl-CoA (R00391, EC 2.3.1.16). Catalysed by acetyl-CoA acyltransferase 2: yip2; acetyl-CoA acyltransferase: 106692959.
2) 3-Oxoacyl-CoA => (3S)-3-Hydroxyacyl-CoA. (3S)-3-Hydroxyacyl-CoA + NAD+ <=> 3-Oxoacyl-CoA + NADH + H+ (R01778, EC 1.1.1.211, 1.1.1.35). Catalysed by 3-hydroxyacyl-CoA dehydrogenase: 106677832, 106684334, 106684335; enoyl-CoA hydratase / long-chain 3-hydroxyacyl-CoA dehydrogenase: Mtpalpha.
3) (3S)-3-Hydroxyacyl-CoA => trans-2,3-Dehydroacyl-CoA. (3S)-3-Hydroxyacyl-CoA <=> trans-2,3-Dehydroacyl-CoA + H2O (R02685, EC 4.2.1.17). Catalysed by enoyl-CoA hydratase: 106683503, 106683511; enoyl-CoA hydratase / long-chain 3-hydroxyacyl-CoA dehydrogenase: Mtpalpha.
4) trans-2,3-Dehydroacyl-CoA => Acyl-CoA. Acyl-CoA + NADP+ <=> trans-2,3-Dehydroacyl-CoA + NADPH + H+ (R07162, EC 1.3.1.38). Catalysed by mitochondrial enoyl-[acyl-carrier protein] reductase / trans-2-enoyl-CoA reductase: 106682656.
5) From the substrate of step 1: Butanoyl-CoA + Acetyl-CoA <=> 3-Oxohexanoyl-CoA. Reaction R01177 (Acat1, Acat2, yip2, 106692959), as in step 24 of module M00087.
6) 3-Oxohexanoyl-CoA <=> (S)-Hydroxyhexanoyl-CoA. Reaction R04748 (106677832, 106684334, 106684335, Mtpalpha), as in step 23 of module M00087.
7) (S)-Hydroxyhexanoyl-CoA <=> trans-Hex-2-enoyl-CoA. Reaction R04749 (106683503, 106683511, Mtpalpha), as in step 22 of module M00087.
8) trans-Hex-2-enoyl-CoA => Hexanoyl-CoA. trans-Hex-2-enoyl-CoA + NADPH + H+ <=> Hexanoyl-CoA + NADP+ (R06985, EC 1.3.1.38). Catalysed by mitochondrial enoyl-[acyl-carrier protein] reductase / trans-2-enoyl-CoA reductase: 106682656.
9) Hexanoyl-CoA + Acetyl-CoA <=> 3-Oxooctanoyl-CoA. Reaction R04747 (yip2, 106692959), as in step 20 of module M00087.
10) 3-Oxooctanoyl-CoA <=> (S)-3-Hydroxyoctanoyl-CoA. Reaction R04745 (106677832, 106684334, 106684335, Mtpalpha), as in step 19 of module M00087.
11) (S)-3-Hydroxyoctanoyl-CoA <=> trans-Oct-2-enoyl-CoA. Reaction R04746 (106683503, 106683511, Mtpalpha), as in step 18 of module M00087.
12) trans-Oct-2-enoyl-CoA => Octanoyl-CoA. Octanoyl-CoA + NADP+ <=> trans-Oct-2-enoyl-CoA + NADPH + H+ (R03776, EC 1.3.1.38). Catalysed by mitochondrial enoyl-[acyl-carrier protein] reductase / trans-2-enoyl-CoA reductase: 106682656.
13) Octanoyl-CoA + Acetyl-CoA <=> 3-Oxodecanoyl-CoA. Reaction R03778 (yip2, 106692959), as in step 16 of module M00087.
14) 3-Oxodecanoyl-CoA <=> (S)-Hydroxydecanoyl-CoA. Reaction R04743 (106677832, 106684334, 106684335, Mtpalpha), as in step 15 of module M00087.
15) (S)-Hydroxydecanoyl-CoA <=> trans-Dec-2-enoyl-CoA. Reaction R04744 (106683503, 106683511, Mtpalpha), as in step 14 of module M00087.
16) trans-Dec-2-enoyl-CoA => Decanoyl-CoA. Decanoyl-CoA + NADP+ <=> trans-Dec-2-enoyl-CoA + NADPH + H+ (R04753, EC 1.3.1.38). Catalysed by mitochondrial enoyl-[acyl-carrier protein] reductase / trans-2-enoyl-CoA reductase: 106682656.
17) Decanoyl-CoA + Acetyl-CoA <=> 3-Oxododecanoyl-CoA. Reaction R04742 (yip2, 106692959), as in step 12 of module M00087.
18) 3-Oxododecanoyl-CoA <=> (S)-3-Hydroxydodecanoyl-CoA. Reaction R04741 (106677832, 106684334, 106684335, Mtpalpha), as in step 11 of module M00087.
19) (S)-3-Hydroxydodecanoyl-CoA <=> 2-trans-Dodecenoyl-CoA. Reaction R04170 (106683503, 106683511, Mtpalpha), as in step 10 of module M00087.
20) 2-trans-Dodecenoyl-CoA => Lauroyl-CoA. Lauroyl-CoA + NADP+ <=> 2-trans-Dodecenoyl-CoA + NADPH + H+ (R03856, EC 1.3.1.38). Catalysed by mitochondrial enoyl-[acyl-carrier protein] reductase / trans-2-enoyl-CoA reductase: 106682656.
21) Lauroyl-CoA + Acetyl-CoA <=> 3-Oxotetradecanoyl-CoA. Reaction R03858 (yip2, 106692959), as in step 8 of module M00087.
22) 3-Oxotetradecanoyl-CoA <=> (S)-3-Hydroxytetradecanoyl-CoA. Reaction R04739 (106677832, 106684334, 106684335, Mtpalpha), as in step 7 of module M00087.
23) (S)-3-Hydroxytetradecanoyl-CoA <=> trans-Tetradec-2-enoyl-CoA. Reaction R04740 (106683503, 106683511, Mtpalpha), as in step 6 of module M00087.
24) trans-Tetradec-2-enoyl-CoA => Tetradecanoyl-CoA. Tetradecanoyl-CoA + NADP+ <=> trans-Tetradec-2-enoyl-CoA + NADPH + H+ (R03989, EC 1.3.1.38). Catalysed by mitochondrial enoyl-[acyl-carrier protein] reductase / trans-2-enoyl-CoA reductase: 106682656.
25) Tetradecanoyl-CoA + Acetyl-CoA <=> 3-Oxopalmitoyl-CoA. Reaction R03991 (yip2, 106692959), as in step 4 of module M00087.
26) 3-Oxopalmitoyl-CoA <=> (S)-3-Hydroxyhexadecanoyl-CoA. Reaction R04737 (106677832, 106684334, 106684335, Mtpalpha), as in step 3 of module M00087.
27) (S)-3-Hydroxyhexadecanoyl-CoA <=> trans-Hexadec-2-enoyl-CoA. Reaction R04738 (106683503, 106683511, Mtpalpha), as in step 2 of module M00087.
28) trans-Hexadec-2-enoyl-CoA => Palmitoyl-CoA. Palmitoyl-CoA + NADP+ <=> trans-Hexadec-2-enoyl-CoA + NADPH + H+ (R01278, EC 1.3.1.38). Catalysed by mitochondrial enoyl-[acyl-carrier protein] reductase / trans-2-enoyl-CoA reductase: 106682656.

beta-Oxidation, peroxisome, VLCFA (module M00861, complete in this genome)
1) (6Z,9Z,12Z,15Z,18Z,21Z)-Tetracosahexaenoyl-CoA => (2E,6Z,9Z,12Z,15Z,18Z,21Z)-Tetracosaheptaenoyl-CoA. (6Z,9Z,12Z,15Z,18Z,21Z)-Tetracosahexaenoyl-CoA + Oxygen <=> (2E,6Z,9Z,12Z,15Z,18Z,21Z)-Tetracosaheptaenoyl-CoA + Hydrogen peroxide (R07934, EC 1.3.3.6). Catalysed by acyl-CoA oxidase: 106685157, ACOX1, 106690388.
2) (2E,6Z,9Z,12Z,15Z,18Z,21Z)-Tetracosaheptaenoyl-CoA => (3R,6Z,9Z,12Z,15Z,18Z,21Z)-3-Hydroxytetracosahexaenoyl-CoA. (3R,6Z,9Z,12Z,15Z,18Z,21Z)-3-Hydroxytetracosahexaenoyl-CoA <=> (2E,6Z,9Z,12Z,15Z,18Z,21Z)-Tetracosaheptaenoyl-CoA + H2O (R07935, EC 4.2.1.119). Catalysed by (3R)-3-hydroxyacyl-CoA dehydrogenase / 3a,7a,12a-trihydroxy-5b-cholest-24-enoyl-CoA hydratase / enoyl-CoA hydratase 2: 106683228.
3) (3R,6Z,9Z,12Z,15Z,18Z,21Z)-3-Hydroxytetracosahexaenoyl-CoA => (6Z,9Z,12Z,15Z,18Z,21Z)-3-Oxotetracosahexaenoyl-CoA. (3R,6Z,9Z,12Z,15Z,18Z,21Z)-3-Hydroxytetracosahexaenoyl-CoA + NAD+ <=> (6Z,9Z,12Z,15Z,18Z,21Z)-3-Oxotetracosahexaenoyl-CoA + NADH + H+ (R07936, EC 1.1.1.-). Catalysed by (3R)-3-hydroxyacyl-CoA dehydrogenase / 3a,7a,12a-trihydroxy-5b-cholest-24-enoyl-CoA hydratase / enoyl-CoA hydratase 2: 106683228.
4) (6Z,9Z,12Z,15Z,18Z,21Z)-3-Oxotetracosahexaenoyl-CoA => (4Z,7Z,10Z,13Z,16Z,19Z)-Docosahexaenoyl-CoA. (4Z,7Z,10Z,13Z,16Z,19Z)-Docosahexaenoyl-CoA + Acetyl-CoA <=> CoA + (6Z,9Z,12Z,15Z,18Z,21Z)-3-Oxotetracosahexaenoyl-CoA (R07937, EC 2.3.1.176). Catalysed by sterol carrier protein 2: ScpX (106684679).
5) New starting compound: (6Z,9Z,12Z,15Z,18Z)-Tetracosapentaenoyl-CoA => (2E,6Z,9Z,12Z,15Z,18Z)-Tetracosahexaenoyl-CoA. (6Z,9Z,12Z,15Z,18Z)-Tetracosapentaenoyl-CoA + Oxygen <=> (2E,6Z,9Z,12Z,15Z,18Z)-Tetracosahexaenoyl-CoA + Hydrogen peroxide (R07950, EC 1.3.3.6). Catalysed by acyl-CoA oxidase: 106685157, ACOX1, 106690388.
6) (2E,6Z,9Z,12Z,15Z,18Z)-Tetracosahexaenoyl-CoA => (3R,6Z,9Z,12Z,15Z,18Z)-3-Hydroxytetracosapentaenoyl-CoA. (3R,6Z,9Z,12Z,15Z,18Z)-3-Hydroxytetracosapentaenoyl-CoA <=> (2E,6Z,9Z,12Z,15Z,18Z)-Tetracosahexaenoyl-CoA + H2O (R07951, EC 4.2.1.119). Catalysed by (3R)-3-hydroxyacyl-CoA dehydrogenase / 3a,7a,12a-trihydroxy-5b-cholest-24-enoyl-CoA hydratase / enoyl-CoA hydratase 2: 106683228.
7) (3R,6Z,9Z,12Z,15Z,18Z)-3-Hydroxytetracosapentaenoyl-CoA => (6Z,9Z,12Z,15Z,18Z)-3-Oxotetracosapentaenoyl-CoA. (3R,6Z,9Z,12Z,15Z,18Z)-3-Hydroxytetracosapentaenoyl-CoA + NAD+ <=> (6Z,9Z,12Z,15Z,18Z)-3-Oxotetracosapentaenoyl-CoA + NADH + H+ (R07952, EC 1.1.1.-). Catalysed by (3R)-3-hydroxyacyl-CoA dehydrogenase / 3a,7a,12a-trihydroxy-5b-cholest-24-enoyl-CoA hydratase / enoyl-CoA hydratase 2: 106683228.
8) (6Z,9Z,12Z,15Z,18Z)-3-Oxotetracosapentaenoyl-CoA => (4Z,7Z,10Z,13Z,16Z)-Docosapentaenoyl-CoA. (4Z,7Z,10Z,13Z,16Z)-Docosapentaenoyl-CoA + Acetyl-CoA <=> CoA + (6Z,9Z,12Z,15Z,18Z)-3-Oxotetracosapentaenoyl-CoA (R07953, EC 2.3.1.176). Catalysed by sterol carrier protein 2: ScpX.

Fatty acid biosynthesis, initiation (module M00082, complete in this genome)
1) Acetyl-CoA => Malonyl-CoA. ATP + Acetyl-CoA + HCO3- <=> ADP + Orthophosphate + Malonyl-CoA (R00742, EC 6.4.1.2). Catalysed by acetyl-CoA carboxylase / biotin carboxylase 1: ACC (106681183).
2) Malonyl-CoA => Malonyl-[acyl-carrier protein]. Malonyl-CoA + Acyl-carrier protein <=> CoA + Malonyl-[acyl-carrier protein] (R01626, EC 2.3.1.39, 2.3.1.85). Catalysed by [acyl-carrier-protein] S-malonyltransferase: beg (106683148); fatty acid synthase, animal type: FASN3, 106687012, 106687027, 106689658, 106690460, 106690461.
3) From the substrate of step 1: Acetyl-CoA => Acetyl-[acyl-carrier protein]. Acetyl-CoA + Acyl-carrier protein <=> CoA + Acetyl-[acyl-carrier protein] (R01624, EC 2.3.1.85). Catalysed by fatty acid synthase, animal type: FASN3, 106687012, 106687027, 106689658, 106690460, 106690461.
4) Acetyl-[acyl-carrier protein] + Malonyl-[acyl-carrier protein] => Acetoacetyl-[acp]. Reaction R04355 (FASN3, 106687012, 106687027, 106689658, 106690460, 106690461, 106678385), as in step 1 of module M00083.

Further reactions
  Hexadecanoic acid => Palmitoyl-CoA. ATP + Hexadecanoic acid + CoA <=> AMP + Palmitoyl-CoA + Diphosphate (R01280, EC 6.2.1.3). Catalysed by long-chain-fatty-acid---CoA ligase: 106681972, Acsl (106684455).
  Hexadecanoyl-[acp] => Hexadecanoic acid. Hexadecanoyl-[acp] + H2O <=> Acyl-carrier protein + Hexadecanoic acid (R01706, EC 2.3.1.85). Catalysed by fatty acid synthase, animal type: FASN3, 106687012, 106687027, 106689658, 106690460, 106690461.
  Hexadecanoyl-[acp] => 3-Oxostearoyl-[acp]. Hexadecanoyl-[acp] + Malonyl-[acyl-carrier protein] <=> 3-Oxostearoyl-[acp] + Acyl-carrier protein + CO2 (R07762, EC 2.3.1.179, 2.3.1.199). Catalysed by 3-oxoacyl-[acyl-carrier-protein] synthase II: 106678385; elongation of very long chain fatty acids protein 6: Baldspot (106680939).
  Palmitoyl-CoA => Hexadecanoic acid. Palmitoyl-CoA + H2O <=> CoA + Hexadecanoic acid (R01274, EC 3.1.2.22). Catalysed by palmitoyl-protein thioesterase: Ppt1 (106677677), Ppt2 (106683678).
  Palmitoyl-CoA => 3-Oxostearoyl-CoA. Malonyl-CoA + Palmitoyl-CoA <=> 3-Oxostearoyl-CoA + CoA + CO2 (R07758, EC 2.3.1.199). Catalysed by elongation of very long chain fatty acids protein 6: Baldspot.
  3-Oxostearoyl-CoA => 3-Hydroxyoctadecanoyl-CoA. 3-Oxostearoyl-CoA + NADPH + H+ <=> 3-Hydroxyoctadecanoyl-CoA + NADP+ (R07759, EC 1.1.1.330). Catalysed by 17beta-estradiol 17-dehydrogenase / very-long-chain 3-oxoacyl-CoA reductase: spidey (106680388).
  3-Hydroxyoctadecanoyl-CoA => (2E)-Octadecenoyl-CoA. 3-Hydroxyoctadecanoyl-CoA <=> (2E)-Octadecenoyl-CoA + H2O (R07760, EC 4.2.1.134). Catalysed by very-long-chain (3R)-3-hydroxyacyl-CoA dehydratase: Hacd1 (106678049), Hacd2 (106686090).
  (2E)-Octadecenoyl-CoA => Stearoyl-CoA. (2E)-Octadecenoyl-CoA + NADPH + H+ <=> Stearoyl-CoA + NADP+ (R07761, EC 1.3.1.93). Catalysed by very-long-chain enoyl-CoA reductase: Sc2 (106687828).
  Links Stearoyl-CoA and Oleoyl-CoA. Stearoyl-CoA + 2 Ferrocytochrome b5 + Oxygen + 2 H+ <=> Oleoyl-CoA + 2 Ferricytochrome b5 + 2 H2O (R02222, EC 1.14.19.1). Catalysed by stearoyl-CoA desaturase (Delta-9 desaturase): 106677110, 106677131, 106677132, 106677133, 106677144, 106677145, 106683179, 106683202, 106683205, 106684404, 106689287, 106689349.
  L-Palmitoylcarnitine => Palmitoyl-CoA. Palmitoyl-CoA + L-Carnitine <=> CoA + L-Palmitoylcarnitine (R01923, EC 2.3.1.21). Catalysed by carnitine O-palmitoyltransferase 1, liver isoform: whd (106678802); carnitine O-palmitoyltransferase 2: 106678760.
  Malonate => Malonyl-CoA. ATP + Malonate + CoA <=> AMP + Diphosphate + Malonyl-CoA (R12300, EC 6.2.1.76, 6.2.1.-). Catalysed by malonyl-CoA/methylmalonyl-CoA synthetase: Acsf3 (106685843).

Other genes on the map
  106678566: elongation of very long chain fatty acids protein AAEL008004-like [K10247; EC 2.3.1.199]
  106678568: elongation of very long chain fatty acids protein 1-like isoform X1 [K10247; EC 2.3.1.199]
  106680802: elongation of very long chain fatty acids protein 7-like isoform X1 [K10247; EC 2.3.1.199]
  106679853: elongation of very long chain fatty acids protein AAEL008004-like isoform X1 [K10249; EC 2.3.1.199]
  106680077: elongation of very long chain fatty acids protein 4-like isoform X1 [K10249; EC 2.3.1.199]
  106679816: elongation of very long chain fatty acids protein 7-like [K10250; EC 2.3.1.199]
  106680705: elongation of very long chain fatty acids protein 7 [K10250; EC 2.3.1.199]
  106680718: elongation of very long chain fatty acids protein 7 [K10250; EC 2.3.1.199]
  106681060: elongation of very long chain fatty acids protein 7-like [K10250; EC 2.3.1.199]
  106683225: elongation of very long chain fatty acids protein 7 [K10250; EC 2.3.1.199]
  106681696: 17beta-estradiol 17-dehydrogenase / 3alpha(17beta)-hydroxysteroid dehydrogenase (NAD+) / 3-oxoacyl-[acyl-carrier protein] reductase alpha subunit [K13370; EC 1.1.1.62, 1.1.1.239]

Modules complete in this genome
  beta-Oxidation, acyl-CoA synthesis (M00086)
  Fatty acid elongation in endoplasmic reticulum (M00415)
  Fatty acid biosynthesis, initiation (M00082)
  Fatty acid biosynthesis, elongation (M00083)
  Fatty acid elongation in mitochondria (M00085)
  beta-Oxidation (M00087)
  beta-Oxidation, peroxisome, VLCFA (M00861)
